Fatty acid synthesis in Prevotella amnii DSM 23384 JCM 14753
Subsystem of AGORA2 Prevotella amnii DSM 23384 JCM 14753, a genome-scale metabolic model of Prevotella amnii DSM 23384 JCM 14753, version 2.01. It holds 92 reactions and 10 genes.
Reactions are grouped by the subsystem they have in other AGORA2 strains.

reaction | equation | compartment | EC | gene rule | PMID
EAR100x: enoyl-[acyl-carrier-protein] reductase (NADH) (n-C10:0) | H+ + NADH + trans-Dec-2-enoyl-[acyl-carrier protein] → Decanoyl-ACP (n-C10:0ACP) + NAD+ | cytoplasm | 1.3.1.9 | F596_RS0107045 | -
3OAS120: 3-oxoacyl-[acyl-carrier-protein] synthase (n-C12:0) | Decanoyl-ACP (n-C10:0ACP) + H+ + Malonyl-[acyl-carrier protein] → 3-Oxododecanoyl-[acyl-carrier protein] + acyl carrier protein + CO2 | cytoplasm | 2.3.1.41 | (F596_RS0104165 and (F596_RS0102550 or F596_RS0104830 or F596_RS0102560)) or F596_RS0102515 | -
3OAR120: 3-oxoacyl-[acyl-carrier-protein] reductase (n-C12:0) | 3-Oxododecanoyl-[acyl-carrier protein] + H+ + NADPH ⇌ (R)-3-Hydroxydodecanoyl-[acyl-carrier protein] + NADP+ | cytoplasm | 1.1.1.100 | F596_RS0108695 or F596_RS0102510 | -
FAS140ACPrev: Fatty-acyl-ACP synthase (n-C14:0ACP), reversed | acyl carrier protein + CO2 + H2O + Myristoyl-ACP (n-C14:0ACP) + 2 NADP+ → Dodecanoyl-ACP (n-C12:0ACP) + 3 H+ + Malonyl-[acyl-carrier protein] + 2 NADPH | cytoplasm | - | - | -
3OAS140: 3-oxoacyl-[acyl-carrier-protein] synthase (n-C14:0) | Dodecanoyl-ACP (n-C12:0ACP) + H+ + Malonyl-[acyl-carrier protein] → 3-Oxotetradecanoyl-[acyl-carrier protein] + acyl carrier protein + CO2 | cytoplasm | 2.3.1.41 | ((F596_RS0104830 or F596_RS0102560 or F596_RS0102550) and F596_RS0104165) or F596_RS0102515 | -
3OAR140: 3-oxoacyl-[acyl-carrier-protein] reductase (n-C14:0) | 3-Oxotetradecanoyl-[acyl-carrier protein] + H+ + NADPH ⇌ (R)-3-Hydroxytetradecanoyl-[acyl-carrier protein] + NADP+ | cytoplasm | 1.1.1.100 | F596_RS0102510 or F596_RS0108695 | -
3OAS100: 3-oxoacyl-[acyl-carrier-protein] synthase (n-C10:0) | H+ + Malonyl-[acyl-carrier protein] + Octanoyl-ACP (n-C8:0ACP) → 3-Oxodecanoyl-[acyl-carrier protein] + acyl carrier protein + CO2 | cytoplasm | 2.3.1.41 | ((F596_RS0102560 or F596_RS0104830 or F596_RS0102550) and F596_RS0104165) or F596_RS0102515 | -
3OAR100: 3-oxoacyl-[acyl-carrier-protein] reductase (n-C10:0) | 3-Oxodecanoyl-[acyl-carrier protein] + H+ + NADPH ⇌ (R)-3-Hydroxydecanoyl-[acyl-carrier protein] + NADP+ | cytoplasm | 1.1.1.100 | F596_RS0108695 or F596_RS0102510 | -
3OAS10M11: 10-methyl-undecanoyl-ACPmalonyl-[acyl-carrier-protein] C-acyltransferase (decarboxylating) | 10-methyl-undecanoyl-ACP + H+ + Malonyl-[acyl-carrier protein] → 12-methyl-3-oxo-tridecanoyl-ACP + acyl carrier protein + CO2 | cytoplasm | 2.3.1.41 | F596_RS0104165 and (F596_RS0104830 or F596_RS0102560 or F596_RS0102550) | -
3OAR12M13: 12-methyl-3-oxo-tridecanoyl-ACPNADP+ oxidoreductase | 12-methyl-3-oxo-tridecanoyl-ACP + H+ + NADPH ⇌ 12-methyl-3-hydroxy-tridecanoyl-ACP + NADP+ | cytoplasm | 1.1.1.100 | F596_RS0102510 or F596_RS0108695 | -
3OAS10M12: 10-methyl-dodecanoyl-ACPmalonyl-[acyl-carrier-protein] C-acyltransferase (decarboxylating) | 10-methyl-dodecanoyl-ACP + H+ + Malonyl-[acyl-carrier protein] → 12-methyl-3-oxo-tetra-decanoyl-ACP + acyl carrier protein + CO2 | cytoplasm | 2.3.1.41 | F596_RS0104165 and (F596_RS0102550 or F596_RS0102560 or F596_RS0104830) | -
3OAR12M14: 12-methyl-3-oxo-tetra-decanoyl-ACPNADP+ oxidoreductase | 12-methyl-3-oxo-tetra-decanoyl-ACP + H+ + NADPH ⇌ 12-methyl-3-hydroxy-tetra-decanoyl-ACP + NADP+ | cytoplasm | 1.1.1.100 | F596_RS0108695 or F596_RS0102510 | -
3OAS11M12: 11-methyl-dodecanoyl-ACPmalonyl-[acyl-carrier-protein] C-acyltransferase (decarboxylating) | 11-methyl-dodecanoyl-ACP + H+ + Malonyl-[acyl-carrier protein] → 13-methyl-3-oxo-tetra-decanoyl-ACP + acyl carrier protein + CO2 | cytoplasm | 2.3.1.41 | (F596_RS0102550 or F596_RS0104830 or F596_RS0102560) and F596_RS0104165 | -
3OAR13M14: 13-methyl-3-oxo-tetra-decanoyl-ACPNADP+ oxidoreductase | 13-methyl-3-oxo-tetra-decanoyl-ACP + H+ + NADPH ⇌ 13-methyl-3-hydroxy-tetra-decanoyl-ACP + NADP+ | cytoplasm | 1.1.1.100 | F596_RS0102510 or F596_RS0108695 | -
3OAS12M13: 12-methyl-tridecanoyl-ACPmalonyl-[acyl-carrier-protein] C-acyltransferase (decarboxylating) | 12-methyl-tridecanoyl-ACP + H+ + Malonyl-[acyl-carrier protein] → 14-methyl-3-oxo-pentadecanoyl-ACP + acyl carrier protein + CO2 | cytoplasm | 2.3.1.41 | F596_RS0104165 and (F596_RS0102550 or F596_RS0102560 or F596_RS0104830) | -
3OAR14M15: 14-methyl-3-oxo-pentadecanoyl-ACPNADP+ oxidoreductase | 14-methyl-3-oxo-pentadecanoyl-ACP + H+ + NADPH ⇌ 14-methyl-3-hydroxy-pentadecanoyl-ACP + NADP+ | cytoplasm | 1.1.1.100 | F596_RS0102510 or F596_RS0108695 | -
3OAS12M14: 12-methyl-tetra-decanoyl-ACPmalonyl-[acyl-carrier-protein] C-acyltransferase (decarboxylating) | 12-methyl-tetra-decanoyl-ACP + H+ + Malonyl-[acyl-carrier protein] → 14-methyl-3-oxo-hexa-decanoyl-ACP + acyl carrier protein + CO2 | cytoplasm | 2.3.1.41 | F596_RS0104165 and (F596_RS0104830 or F596_RS0102560 or F596_RS0102550) | -
3OAR14M16: 14-methyl-3-oxo-hexa-decanoyl-ACPNADP+ oxidoreductase | 14-methyl-3-oxo-hexa-decanoyl-ACP + H+ + NADPH ⇌ 14-methyl-3-hydroxy-hexa-decanoyl-ACP + NADP+ | cytoplasm | 1.1.1.100 | F596_RS0102510 or F596_RS0108695 | -
3OAS13M14: 13-methyl-tetra-decanoyl-ACPmalonyl-[acyl-carrier-protein] C-acyltransferase (decarboxylating) | 13-methyl-tetra-decanoyl-ACP + H+ + Malonyl-[acyl-carrier protein] → 15-methyl-3-oxo-hexa-decanoyl-ACP + acyl carrier protein + CO2 | cytoplasm | 2.3.1.41 | (F596_RS0102550 or F596_RS0102560 or F596_RS0104830) and F596_RS0104165 | -
3OAR15M16: 15-methyl-3-oxo-hexa-decanoyl-ACPNADP+ oxidoreductase | 15-methyl-3-oxo-hexa-decanoyl-ACP + H+ + NADPH ⇌ 15-methyl-3-hydroxy-hexa-decanoyl-ACP + NADP+ | cytoplasm | 1.1.1.100 | F596_RS0102510 or F596_RS0108695 | -
3OAS160: 3-oxoacyl-[acyl-carrier-protein] synthase (n-C16:0) | H+ + Malonyl-[acyl-carrier protein] + Myristoyl-ACP (n-C14:0ACP) → 3-Oxohexadecanoyl-[acyl-carrier protein] + acyl carrier protein + CO2 | cytoplasm | 2.3.1.41 | ((F596_RS0102550 or F596_RS0104830 or F596_RS0102560) and F596_RS0104165) or F596_RS0102515 | -
3OAR160: 3-oxoacyl-[acyl-carrier-protein] reductase (n-C16:0) | 3-Oxohexadecanoyl-[acyl-carrier protein] + H+ + NADPH ⇌ R-3-hydroxypalmitoyl-[acyl-carrier protein] + NADP+ | cytoplasm | 1.1.1.100 | F596_RS0102510 or F596_RS0108695 | -
3OAS180: 3-oxoacyl-[acyl-carrier-protein] synthase (n-C18:0) | H+ + Malonyl-[acyl-carrier protein] + Palmitoyl-ACP (n-C16:0ACP) → 3-Oxooctadecanoyl-[acyl-carrier protein] + acyl carrier protein + CO2 | cytoplasm | 2.3.1.41 | (F596_RS0102550 or F596_RS0102560 or F596_RS0104830) and F596_RS0104165 | -
3OAR180: 3-oxoacyl-[acyl-carrier-protein] reductase (n-C18:0) | 3-Oxooctadecanoyl-[acyl-carrier protein] + H+ + NADPH ⇌ (R)-3-Hydroxyoctadecanoyl-[acyl-carrier protein] + NADP+ | cytoplasm | 1.1.1.100 | F596_RS0102510 or F596_RS0108695 | -
3OAS2M3: 2-methylpropionyl-ACPmalonyl-[acyl-carrier-protein] C-acyltransferase (decarboxylating) | 2-methylpropionyl-ACP,isobutyryl-ACP + H+ + Malonyl-[acyl-carrier protein] → 4-methyl-3-oxo-pentanoyl-ACP + acyl carrier protein + CO2 | cytoplasm | 2.3.1.41 | F596_RS0104165 and (F596_RS0102550 or F596_RS0104830 or F596_RS0102560) | -
3OAR4M5: 4-methyl-3-oxo-pentanoyl-ACPNADP+ oxidoreductase | 4-methyl-3-oxo-pentanoyl-ACP + H+ + NADPH ⇌ 4-methyl-3-hydroxy-pentanoyl-ACP + NADP+ | cytoplasm | 1.1.1.100 | F596_RS0102510 or F596_RS0108695 | -
3OAS3M4: 3-methylbutanoyl-ACPmalonyl-[acyl-carrier-protein] C-acyltransferase (decarboxylating) | 3-methylbutanoyl-ACP,isovaleryl-ACP + H+ + Malonyl-[acyl-carrier protein] → 5-methyl-3-oxo-hexanoyl-ACP + acyl carrier protein + CO2 | cytoplasm | 2.3.1.41 | (F596_RS0102550 or F596_RS0102560 or F596_RS0104830) and F596_RS0104165 | -
3OAR5M6: 5-methyl-3-oxo-hexanoyl-ACPNADP+ oxidoreductase | 5-methyl-3-oxo-hexanoyl-ACP + H+ + NADPH ⇌ 5-methyl-3-hydroxy-hexanoyl-ACP + NADP+ | cytoplasm | 1.1.1.100 | F596_RS0102510 or F596_RS0108695 | -
3OAS4M3O6: 4-methyl-3-oxo-hexanoyl-ACPmalonyl-[acyl-carrier-protein] C-acyltransferase (decarboxylating) | 2-methylbutanoyl-ACP,2-methylbutyryl-ACP + H+ + Malonyl-[acyl-carrier protein] → 4-methyl-3-oxo-hexanoyl-ACP + acyl carrier protein + CO2 | cytoplasm | 2.3.1.41 | (F596_RS0102560 or F596_RS0104830 or F596_RS0102550) and F596_RS0104165 | -
3OAR4M6: 4-methyl-3-oxo-hexanoyl-ACPNADP+ oxidoreductase | 4-methyl-3-oxo-hexanoyl-ACP + H+ + NADPH ⇌ 4-methyl-3-hydroxy-hexanoyl-ACP + NADP+ | cytoplasm | 1.1.1.100 | F596_RS0102510 or F596_RS0108695 | -
3OAS4M5: 4-methyl-pentanoyl-ACPmalonyl-[acyl-carrier-protein] C-acyltransferase (decarboxylating) | 4-methyl-pentanoyl-ACP + H+ + Malonyl-[acyl-carrier protein] → 6-methyl-3-oxo-heptanoyl-ACP + acyl carrier protein + CO2 | cytoplasm | 2.3.1.41 | F596_RS0104165 and (F596_RS0102550 or F596_RS0104830 or F596_RS0102560) | -
3OAR6M7: 6-methyl-3-oxo-heptanoyl-ACPNADP+ oxidoreductase | 6-methyl-3-oxo-heptanoyl-ACP + H+ + NADPH ⇌ 6-methyl-3-hydroxy-heptanoyl-ACP + NADP+ | cytoplasm | 1.1.1.100 | F596_RS0108695 or F596_RS0102510 | -
3OAS4M6: 4-methyl-hexanoyl-ACPmalonyl-[acyl-carrier-protein] C-acyltransferase (decarboxylating) | 4-methyl-hexanoyl-ACP + H+ + Malonyl-[acyl-carrier protein] → 6-methyl-3-oxo-octanoyl-ACP + acyl carrier protein + CO2 | cytoplasm | 2.3.1.41 | F596_RS0104165 and (F596_RS0104830 or F596_RS0102560 or F596_RS0102550) | -
3OAR6M8: 6-methyl-3-oxo-octanoyl-ACPNADP+ oxidoreductase | 6-methyl-3-oxo-octanoyl-ACP + H+ + NADPH ⇌ 6-methyl-3-hydroxy-octanoyl-ACP + NADP+ | cytoplasm | 1.1.1.100 | F596_RS0102510 or F596_RS0108695 | -
3OAS5M6: 5-methyl-hexanoyl-ACPmalonyl-[acyl-carrier-protein] C-acyltransferase (decarboxylating) | 5-methyl-hexanoyl-ACP + H+ + Malonyl-[acyl-carrier protein] → 7-methyl-3-oxo-octanoyl-ACP + acyl carrier protein + CO2 | cytoplasm | 2.3.1.41 | F596_RS0104165 and (F596_RS0102550 or F596_RS0102560 or F596_RS0104830) | -
3OAR7M8: 7-methyl-3-oxo-octanoyl-ACPNADP+ oxidoreductase | 7-methyl-3-oxo-octanoyl-ACP + H+ + NADPH ⇌ 7-methyl-3-hydroxy-octanoyl-ACP + NADP+ | cytoplasm | 1.1.1.100 | F596_RS0102510 or F596_RS0108695 | -
3OAS60: 3-oxoacyl-[acyl-carrier-protein] synthase (n-C6:0) | Butyryl-ACP (n-C4:0ACP) + H+ + Malonyl-[acyl-carrier protein] → 3-Oxohexanoyl-[acyl-carrier protein] + acyl carrier protein + CO2 | cytoplasm | 2.3.1.41 | (F596_RS0104165 and (F596_RS0102550 or F596_RS0102560 or F596_RS0104830)) or F596_RS0102515 | -
3OAR60: 3-oxoacyl-[acyl-carrier-protein] reductase (n-C6:0) | 3-Oxohexanoyl-[acyl-carrier protein] + H+ + NADPH ⇌ (R)-3-Hydroxyhexanoyl-[acyl-carrier protein] + NADP+ | cytoplasm | 1.1.1.100 | F596_RS0102510 or F596_RS0108695 | -
3OAS6M7: 6-methyl-heptanoyl-ACPmalonyl-[acyl-carrier-protein] C-acyltransferase (decarboxylating) | 6-methyl-heptanoyl-ACP + H+ + Malonyl-[acyl-carrier protein] → 8-methyl-3-oxo-nonanoyl-ACP + acyl carrier protein + CO2 | cytoplasm | 2.3.1.41 | (F596_RS0104830 or F596_RS0102560 or F596_RS0102550) and F596_RS0104165 | -
3OAR8M9: 8-methyl-3-oxo-nonanoyl-ACPNADP+ oxidoreductase | 8-methyl-3-oxo-nonanoyl-ACP + H+ + NADPH ⇌ 8-methyl-3-hydroxy-nonanoyl-ACP + NADP+ | cytoplasm | 1.1.1.100 | F596_RS0102510 or F596_RS0108695 | -
3OAS6M8: 6-methyl-octanoyl-ACPmalonyl-[acyl-carrier-protein] C-acyltransferase (decarboxylating) | 6-methyl-octanoyl-ACP + H+ + Malonyl-[acyl-carrier protein] → 8-methyl-3-oxo-decanoyl-ACP + acyl carrier protein + CO2 | cytoplasm | 2.3.1.41 | (F596_RS0104830 or F596_RS0102560 or F596_RS0102550) and F596_RS0104165 | -
3OAR8M10: 8-methyl-3-oxo-decanoyl-ACPNADP+ oxidoreductase | 8-methyl-3-oxo-decanoyl-ACP + H+ + NADPH ⇌ 8-methyl-3-hydroxy-decanoyl-ACP + NADP+ | cytoplasm | 1.1.1.100 | F596_RS0102510 or F596_RS0108695 | -
3OAS7M8: 7-methyl-octanoyl-ACPmalonyl-[acyl-carrier-protein] C-acyltransferase (decarboxylating) | 7-methyl-octanoyl-ACP + H+ + Malonyl-[acyl-carrier protein] → 9-methyl-3-oxo-decanoyl-ACP + acyl carrier protein + CO2 | cytoplasm | 2.3.1.41 | (F596_RS0104830 or F596_RS0102560 or F596_RS0102550) and F596_RS0104165 | -
3OAR9M10: 9-methyl-3-oxo-decanoyl-ACPNADP+ oxidoreductase | 9-methyl-3-oxo-decanoyl-ACP + H+ + NADPH ⇌ 9-methyl-3-hydroxy-decanoyl-ACP + NADP+ | cytoplasm | 1.1.1.100 | F596_RS0102510 or F596_RS0108695 | -
3OAS80: 3-oxoacyl-[acyl-carrier-protein] synthase (n-C8:0) | H+ + Hexanoyl-ACP (n-C6:0ACP) + Malonyl-[acyl-carrier protein] → 3-Oxooctanoyl-[acyl-carrier protein] + acyl carrier protein + CO2 | cytoplasm | 2.3.1.41 | ((F596_RS0102550 or F596_RS0104830 or F596_RS0102560) and F596_RS0104165) or F596_RS0102515 | -
3OAR80: 3-oxoacyl-[acyl-carrier-protein] reductase (n-C8:0) | 3-Oxooctanoyl-[acyl-carrier protein] + H+ + NADPH ⇌ (R)-3-Hydroxyoctanoyl-[acyl-carrier protein] + NADP+ | cytoplasm | 1.1.1.100 | F596_RS0102510 or F596_RS0108695 | -
3OAS8M10: 8-methyl-decanoyl-ACPmalonyl-[acyl-carrier-protein] C-acyltransferase (decarboxylating) | 8-methyl-decanoyl-ACP + H+ + Malonyl-[acyl-carrier protein] → 10-methyl-3-oxo-dodecanoyl-ACP + acyl carrier protein + CO2 | cytoplasm | 2.3.1.41 | F596_RS0104165 and (F596_RS0102560 or F596_RS0104830 or F596_RS0102550) | -
3OAR10M12: 10-methyl-3-oxo-dodecanoyl-ACPNADP+ oxidoreductase | 10-methyl-3-oxo-dodecanoyl-ACP + H+ + NADPH ⇌ 10-methyl-3-hydroxy-dodecanoyl-ACP + NADP+ | cytoplasm | 1.1.1.100 | F596_RS0108695 or F596_RS0102510 | -
3OAS8M9: 8-methyl-nonanoyl-ACPmalonyl-[acyl-carrier-protein] C-acyltransferase (decarboxylating) | 8-methyl-nonanoyl-ACP + H+ + Malonyl-[acyl-carrier protein] → 10-methyl-3-oxo-undecanoyl-ACP + acyl carrier protein + CO2 | cytoplasm | 2.3.1.41 | F596_RS0104165 and (F596_RS0102550 or F596_RS0102560 or F596_RS0104830) | -
3OAR10M11: 10-methyl-3-oxo-undecanoyl-ACPNADP+ oxidoreductase | 10-methyl-3-oxo-undecanoyl-ACP + H+ + NADPH ⇌ 10-methyl-3-hydroxy-undecanoyl-ACP + NADP+ | cytoplasm | 1.1.1.100 | F596_RS0108695 or F596_RS0102510 | -
3OAS9M10: 9-methyl-decanoyl-ACPmalonyl-[acyl-carrier-protein] C-acyltransferase (decarboxylating) | 9-methyl-decanoyl-ACP + H+ + Malonyl-[acyl-carrier protein] → 11-methyl-3-oxo-dodecanoyl-ACP + acyl carrier protein + CO2 | cytoplasm | 2.3.1.41 | F596_RS0104165 and (F596_RS0104830 or F596_RS0102560 or F596_RS0102550) | -
3OAR11M12: 11-methyl-3-oxo-dodecanoyl-ACPNADP+ oxidoreductase | 11-methyl-3-oxo-dodecanoyl-ACP + H+ + NADPH ⇌ 11-methyl-3-hydroxy-dodecanoyl-ACP + NADP+ | cytoplasm | 1.1.1.100 | F596_RS0108695 or F596_RS0102510 | -
KAS14: beta-ketoacyl-ACP synthase | Acetyl-ACP + H+ + Malonyl-[acyl-carrier protein] → acyl carrier protein + Acetoacetyl-ACP + CO2 | cytoplasm | 2.3.1.41 | ((F596_RS0102550 or F596_RS0104830 or F596_RS0102560) and F596_RS0104165) or F596_RS0102515 | -
3OAR40: 3-oxoacyl-[acyl-carrier-protein] reductase (n-C4:0) | Acetoacetyl-ACP + H+ + NADPH ⇌ (3R)-3-Hydroxyacyl-[acyl-carrier protein] + NADP+ | cytoplasm | 1.1.1.100 | F596_RS0102510 or F596_RS0108695 | -
EAR10M11x: 10-methyl-trans-undec-2-enoyl-ACPNAD+ oxidoreductase (A-specific) | 10-methyl-trans-undec-2-enoyl-ACP + H+ + NADH → 10-methyl-undecanoyl-ACP + NAD+ | cytoplasm | 1.3.1.9 | F596_RS0107045 | -
EAR10M12x: 10-methyl-trans-dodec-2-enoyl-ACPNAD+ oxidoreductase (A-specific) | 10-methyl-trans-dodec-2-enoyl-ACP + H+ + NADH → 10-methyl-dodecanoyl-ACP + NAD+ | cytoplasm | 1.3.1.9 | F596_RS0107045 | -
EAR11M12x: 11-methyl-trans-dodec-2-enoyl-ACPNAD+ oxidoreductase (A-specific) | 11-methyl-trans-dodec-2-enoyl-ACP + H+ + NADH → 11-methyl-dodecanoyl-ACP + NAD+ | cytoplasm | 1.3.1.9 | F596_RS0107045 | -
EAR120x: enoyl-[acyl-carrier-protein] reductase (NADH) (n-C12:0) | H+ + NADH + trans-Dodec-2-enoyl-[acyl-carrier protein] → Dodecanoyl-ACP (n-C12:0ACP) + NAD+ | cytoplasm | 1.3.1.9 | F596_RS0107045 | -
EAR12M13x: 12-methyl-trans-tridec-2-enoyl-ACPNAD+ oxidoreductase (A-specific) | 12-methyl-trans-tridec-2-enoyl-ACP + H+ + NADH → 12-methyl-tridecanoyl-ACP + NAD+ | cytoplasm | 1.3.1.9 | F596_RS0107045 | -
EAR12M14x: 12-methyl-trans-tetra-dec-2-enoyl-ACPNAD+ oxidoreductase (A-specific) | 12-methyl-trans-tetra-dec-2-enoyl-ACP + H+ + NADH → 12-methyl-tetra-decanoyl-ACP + NAD+ | cytoplasm | 1.3.1.9 | F596_RS0107045 | -
EAR13M14x: 13-methyl-trans-tetra-dec-2-enoyl-ACPNAD+ oxidoreductase (A-specific) | 13-methyl-trans-tetra-dec-2-enoyl-ACP + H+ + NADH → 13-methyl-tetra-decanoyl-ACP + NAD+ | cytoplasm | 1.3.1.9 | F596_RS0107045 | -
EAR140x: enoyl-[acyl-carrier-protein] reductase (NADH) (n-C14:0) | H+ + NADH + trans-Tetradec-2-enoyl-[acyl-carrier protein] → Myristoyl-ACP (n-C14:0ACP) + NAD+ | cytoplasm | 1.3.1.9 | F596_RS0107045 | -
EAR14M15x: 14-methyl-trans-pentadec-2-enoyl-ACPNAD+ oxidoreductase (A-specific) | 14-methyl-trans-pentadec-2-enoyl-ACP + H+ + NADH → 14-methyl-pentadecanoyl-ACP + NAD+ | cytoplasm | 1.3.1.9 | F596_RS0107045 | -
EAR14M16x: 14-methyl-trans-hexa-dec-2-enoyl-ACPNAD+ oxidoreductase (A-specific) | 14-methyl-trans-hexa-dec-2-enoyl-ACP + H+ + NADH → 14-methyl-hexa-decanoyl-ACP + NAD+ | cytoplasm | 1.3.1.9 | F596_RS0107045 | -
EAR15M16x: 15-methyl-trans-hexa-dec-2-enoyl-ACPNAD+ oxidoreductase (A-specific) | 15-methyl-trans-hexa-dec-2-enoyl-ACP + H+ + NADH → 15-methyl-hexa-decanoyl-ACP + NAD+ | cytoplasm | 1.3.1.9 | F596_RS0107045 | -
EAR160x: enoyl-[acyl-carrier-protein] reductase (NADH) (n-C16:0) | H+ + NADH + trans-Hexadec-2-enoyl-[acyl-carrier protein] → NAD+ + Palmitoyl-ACP (n-C16:0ACP) | cytoplasm | 1.3.1.9 | F596_RS0107045 | -
EAR180x: enoyl-[acyl-carrier-protein] reductase (NADH) (n-C18:0) | H+ + NADH + trans-octadec-2-enoyl-[acyl-carrier protein] → NAD+ + Octadecanoyl-ACP (n-C18:0ACP) | cytoplasm | 1.3.1.9 | F596_RS0107045 | -
EAR40x: enoyl-[acyl-carrier-protein] reductase (NADH) (n-C4:0) | But-2-enoyl-[acyl-carrier protein] + H+ + NADH → Butyryl-ACP (n-C4:0ACP) + NAD+ | cytoplasm | 1.3.1.9 | F596_RS0107045 | -
EAR4M5x: 4-methyl-trans-pent-2-enoyl-ACPNAD+ oxidoreductase (A-specific) | 4-methyl-trans-pent-2-enoyl-ACP + H+ + NADH → 4-methyl-pentanoyl-ACP + NAD+ | cytoplasm | 1.3.1.9 | F596_RS0107045 | -
EAR4M6x: 4-methyl-trans-hex-2-enoyl-ACPNAD+ oxidoreductase (A-specific) | 4-methyl-trans-hex-2-enoyl-ACP + H+ + NADH → 4-methyl-hexanoyl-ACP + NAD+ | cytoplasm | 1.3.1.9 | F596_RS0107045 | -
EAR5M6x: 5-methyl-trans-hex-2-enoyl-ACPNAD+ oxidoreductase (A-specific) | 5-methyl-trans-hex-2-enoyl-ACP + H+ + NADH → 5-methyl-hexanoyl-ACP + NAD+ | cytoplasm | 1.3.1.9 | F596_RS0107045 | -
EAR60x: enoyl-[acyl-carrier-protein] reductase (NADH) (n-C6:0) | H+ + NADH + trans-Hex-2-enoyl-[acyl-carrier protein] → Hexanoyl-ACP (n-C6:0ACP) + NAD+ | cytoplasm | 1.3.1.9 | F596_RS0107045 | -
EAR6M7x: 6-methyl-trans-hept-2-enoyl-ACPNAD+ oxidoreductase (A-specific) | 6-methyl-trans-hept-2-enoyl-ACP + H+ + NADH → 6-methyl-heptanoyl-ACP + NAD+ | cytoplasm | 1.3.1.9 | F596_RS0107045 | -
EAR6M8x: 6-methyl-trans-oct-2-enoyl-ACPNAD+ oxidoreductase (A-specific) | 6-methyl-trans-oct-2-enoyl-ACP + H+ + NADH → 6-methyl-octanoyl-ACP + NAD+ | cytoplasm | 1.3.1.9 | F596_RS0107045 | -
EAR7M8x: 7-methyl-trans-oct-2-enoyl-ACPNAD+ oxidoreductase (A-specific) | 7-methyl-trans-oct-2-enoyl-ACP + H+ + NADH → 7-methyl-octanoyl-ACP + NAD+ | cytoplasm | 1.3.1.9 | F596_RS0107045 | -
EAR80x: enoyl-[acyl-carrier-protein] reductase (NADH) (n-C8:0) | H+ + NADH + trans-Oct-2-enoyl-[acyl-carrier protein] → NAD+ + Octanoyl-ACP (n-C8:0ACP) | cytoplasm | 1.3.1.9 | F596_RS0107045 | -
EAR8M10x: 8-methyl-trans-dec-2-enoyl-ACPNAD+ oxidoreductase (A-specific) | 8-methyl-trans-dec-2-enoyl-ACP + H+ + NADH → 8-methyl-decanoyl-ACP + NAD+ | cytoplasm | 1.3.1.9 | F596_RS0107045 | -
EAR8M9x: 8-methyl-trans-non-2-enoyl-ACPNAD+ oxidoreductase (A-specific) | 8-methyl-trans-non-2-enoyl-ACP + H+ + NADH → 8-methyl-nonanoyl-ACP + NAD+ | cytoplasm | 1.3.1.9 | F596_RS0107045 | -
EAR9M10x: 9-methyl-trans-dec-2-enoyl-ACPNAD+ oxidoreductase (A-specific) | 9-methyl-trans-dec-2-enoyl-ACP + H+ + NADH → 9-methyl-decanoyl-ACP + NAD+ | cytoplasm | 1.3.1.9 | F596_RS0107045 | -
FACOAL140i: Fatty-Acid- Coenzyme A Ligase (Tetradecanoate) | ATP + CoA + tetradecanoate (n-C14:0) → AMP + Diphosphate + Tetradecanoyl-CoA (n-C14:0CoA) | cytoplasm | 6.2.1.3 | F596_RS0105315 or F596_RS0107515 | -
FACOAL160i: C160 Fatty Acid Activation | ATP + CoA + Hexadecanoate (n-C16:0) → AMP + Palmitoyl-CoA (n-C16:0CoA) + Diphosphate | cytoplasm | 6.2.1.3 | F596_RS0105315 or F596_RS0107515 | -
FACOAL161: Fatty-Acid- Coenzyme A Ligase (Hexadecenoate) | ATP + CoA + Hexadecenoate (n-C16:1) ⇌ AMP + Hexadecenoyl-CoA (n-C16:1CoA) + Diphosphate | cytoplasm | - | F596_RS0105315 or F596_RS0107515 | -
FACOAL180i: C180 Fatty Acid Activation | ATP + CoA + octadecanoate (n-C18:0) → AMP + Diphosphate + Stearoyl-CoA (n-C18:0CoA) | cytoplasm | 6.2.1.3 | F596_RS0105315 or F596_RS0107515 | -
FACOAL181i: C181 Fatty Acid Activation | ATP + CoA + octadecenoate (n-C18:1) → AMP + Octadecenoyl-CoA (n-C18:1CoA) + Diphosphate | cytoplasm | 6.2.1.3 | F596_RS0105315 or F596_RS0107515 | -
FACOALAI15: fatty-acid--CoA ligase (ANTEISO15) | ATP + CoA + Fatty acid (Anteiso-C15:0) ⇌ fa4coa,Anteiso-C15:0 CoA Anteisopentadecanoyl-CoA + AMP + Diphosphate | cytoplasm | 6.2.1.3 | F596_RS0107515 or F596_RS0105315 | -
FACOALI14: fatty-acid--CoA ligase (ISO14) | ATP + CoA + Fatty acid (Iso-C14:0) ⇌ AMP + fa1coa,Iso-C14:0 CoA Isotetradecanoyl-CoA + Diphosphate | cytoplasm | 6.2.1.3 | F596_RS0107515 or F596_RS0105315 | -
FACOALI15: fatty-acid--CoA ligase (ISO15) | ATP + CoA + Fatty acid (Iso-C15:0) ⇌ AMP + fa3coa,Iso-C15:0 CoA Isopentadecanoyl-CoA + Diphosphate | cytoplasm | 6.2.1.3 | F596_RS0107515 or F596_RS0105315 | -
FACOALI16: fatty-acid--CoA ligase (ISO16) | ATP + CoA + Fatty acid (iso-C16:0) ⇌ AMP + fa6coa,Iso-C16:0 CoA Isohexadecanoyl-CoA + Diphosphate | cytoplasm | 6.2.1.3 | F596_RS0107515 or F596_RS0105315 | -
KAS11: b-ketoacyl synthetase (Iso-C17:0) | 17 H+ + Isovaleryl-CoA + 6 Malonyl-CoA + 12 NADPH → 6 CO2 + 7 CoA + Fatty acid (Iso-C17:0) + 5 H2O + 12 NADP+ | cytoplasm | 2.3.1.41 | - | -
FACOALI17: fatty-acid--CoA ligase (ISO17) | ATP + CoA + Fatty acid (Iso-C17:0) ⇌ AMP + fa11coa, Iso-C17:0 CoA Isoheptadecanoyl-CoA + Diphosphate | cytoplasm | 6.2.1.3 | F596_RS0107515 or F596_RS0105315 | -
KAS12: b-ketoacyl synthetase (Anteiso-C17:0) | 2-methylbutanoyl-CoA(4-) + 17 H+ + 6 Malonyl-CoA + 12 NADPH → 6 CO2 + 7 CoA + Fatty acid (Anteiso-C17:0) + 5 H2O + 12 NADP+ | cytoplasm | 2.3.1.41 | - | -
FACOALAI17: fatty-acid--CoA ligase (ANTEISO17) | ATP + CoA + Fatty acid (Anteiso-C17:0) ⇌ fa12coa,Anteiso-C17:0 CoA Anteisoheptadecanoyl-CoA + AMP + Diphosphate | cytoplasm | 6.2.1.3 | F596_RS0105315 or F596_RS0107515 | -